Halomonas_elongata_ModelV4 (EnuhBlaise/Halomonas-elongata-Genome-Scale-Model): Membrane Metabolism
Organism: Halomonas elongata
9 reactions and 1 gene.
The model file names no subsystems; reactions are grouped by the subsystem or pathway that their identifiers have in BiGG, VMH, KEGG or MetaCyc, so a group may be only a fragment of its pathway.

reaction | equation | compartment | EC | gene rule | PMID
FASm220 | 3 H+ + (S)-Methylmalonyl-CoA + 2 NADPH + Arachidic acid → CO2 + CoA + H2O + 2 NADP+ + Methyl behenic acid | cytosol | - | fig_6666666_879901_peg_3815 | -
FASm240 | 3 H+ + (S)-Methylmalonyl-CoA + 2 NADPH + Methyl behenic acid → CO2 + CoA + H2O + 2 NADP+ + Dimethyl lignoceric acid | cytosol | - | fig_6666666_879901_peg_3815 | -
FASm260 | 3 H+ + (S)-Methylmalonyl-CoA + 2 NADPH + Dimethyl lignoceric acid → CO2 + CoA + H2O + 2 NADP+ + Tri-methyl hexacosanoate | cytosol | - | fig_6666666_879901_peg_3815 | -
FASm280 | 3 H+ + (S)-Methylmalonyl-CoA + 2 NADPH + Tri-methyl hexacosanoate → CO2 + CoA + H2O + 2 NADP+ + Tetra-methyl octacosanoate | cytosol | - | fig_6666666_879901_peg_3815 | -
PDIMAS | 2 H+ + 2 Tetra-methyl octacosanoate + Phthiocerol A → 2 H2O + Phthiocerol dimycocerosate A (Mtb) | cytosol | - | - | -
PREPTHS | 14 H+ + 2 Malonyl-CoA + 2 (S)-Methylmalonyl-CoA + 10 NADPH + Eicosanoyl-ACP (n-C20:0) → 2 CO2 + 4 CoA + 5 H2O + 10 NADP+ + Phthiocerol precursor bound ACP | cytosol | - | fig_6666666_879901_peg_3815 | -
PREPHACPH | H2O + Phthiocerol precursor bound ACP → Acyl carrier protein + H+ + Phthiocerol precursor | cytosol | - | - | -
PHTHDLS | H+ + Phthiocerol precursor → CO2 + Phthiodolone | cytosol | - | - | -
PHTHS | S-Adenosyl-L-methionine + NADPH + Phthiodolone → S-Adenosyl-L-homocysteine + NADP+ + Phthiocerol A | cytosol | - | - | -